Fluorobenzoate degradation - Pseudomonas aeruginosa YL84
KEGG pathway paeg00364
Organism: Pseudomonas aeruginosa YL84 (Prokaryotes > Bacteria > other Gammaproteobacteria > Pseudomonas)
Projected from a reference pathway through KEGG orthologs, so not all of it need apply to this organism.
Class: Metabolism > Xenobiotics biodegradation and metabolism

[Reactions]
2-Fluorobenzoate => 2-Fluorocyclohexadiene-cis,cis-1,2-diol-1-carboxylate. 2-Fluorobenzoate + NADH + H+ + Oxygen <=> 2-Fluorocyclohexadiene-cis,cis-1,2-diol-1-carboxylate + NAD+ (R08100, EC 1.14.12.10). Catalysed by benzoate/toluate 1,2-dioxygenase subunit alpha: AI22_20865; benzoate/toluate 1,2-dioxygenase subunit beta: AI22_20860; benzoate/toluate 1,2-dioxygenase reductase component: AI22_20855.
2-Fluorobenzoate => 6-Fluorocyclohexadiene-cis,cis-1,2-diol-1-carboxylate. 2-Fluorobenzoate + NADH + H+ + Oxygen <=> 6-Fluorocyclohexadiene-cis,cis-1,2-diol-1-carboxylate + NAD+ (R08101, EC 1.14.12.10). Catalysed by benzoate/toluate 1,2-dioxygenase subunit alpha: AI22_20865; benzoate/toluate 1,2-dioxygenase subunit beta: AI22_20860; benzoate/toluate 1,2-dioxygenase reductase component: AI22_20855.
3-Fluorocatechol => 2-Fluoro-cis,cis-muconate. 3-Fluorocatechol + Oxygen <=> 2-Fluoro-cis,cis-muconate (R08114, EC 1.13.11.1). Catalysed by catechol 1,2-dioxygenase: AI22_20810.
5-Fluoromuconolactone => 2-Maleylacetate. 5-Fluoromuconolactone + H2O <=> 2-Maleylacetate + Hydrofluoric acid (R08120, EC 3.1.1.45). Catalysed by carboxymethylenebutenolidase: AI22_21720.
4-Fluorocatechol => 3-Fluoro-cis,cis-muconate. 4-Fluorocatechol + Oxygen <=> 3-Fluoro-cis,cis-muconate (R08115, EC 1.13.11.1). Catalysed by catechol 1,2-dioxygenase: AI22_20810.
3-Fluoro-cis,cis-muconate <=> 4-Fluoromuconolactone (R08116, EC 5.5.1.1). Catalysed by muconate cycloisomerase: AI22_20820.
4-Fluoromuconolactone => 2-Maleylacetate. 4-Fluoromuconolactone + H2O <=> 2-Maleylacetate + Hydrofluoric acid (R08121, EC 3.1.1.45). Catalysed by carboxymethylenebutenolidase: AI22_21720.
3-Fluorobenzoate => 3-Fluorocyclohexadiene-cis,cis-1,2-diol-1-carboxylate. 3-Fluorobenzoate + NADH + Oxygen + H+ <=> 3-Fluorocyclohexadiene-cis,cis-1,2-diol-1-carboxylate + NAD+ (R08108, EC 1.14.12.10). Catalysed by benzoate/toluate 1,2-dioxygenase subunit alpha: AI22_20865; benzoate/toluate 1,2-dioxygenase subunit beta: AI22_20860; benzoate/toluate 1,2-dioxygenase reductase component: AI22_20855.
3-Fluorocyclohexadiene-cis,cis-1,2-diol-1-carboxylate => 3-Fluorocatechol. 3-Fluorocyclohexadiene-cis,cis-1,2-diol-1-carboxylate + NAD+ <=> 3-Fluorocatechol + NADH + CO2 + H+ (R08111, EC 1.3.1.25). Catalysed by dihydroxycyclohexadiene carboxylate dehydrogenase: benD (AI22_20850).
3-Fluorobenzoate => 5-Fluorocyclohexadiene-cis,cis-1,2-diol-1-carboxylate. 3-Fluorobenzoate + NADH + H+ + Oxygen <=> 5-Fluorocyclohexadiene-cis,cis-1,2-diol-1-carboxylate + NAD+ (R08109, EC 1.14.12.10). Catalysed by benzoate/toluate 1,2-dioxygenase subunit alpha: AI22_20865; benzoate/toluate 1,2-dioxygenase subunit beta: AI22_20860; benzoate/toluate 1,2-dioxygenase reductase component: AI22_20855.
5-Fluorocyclohexadiene-cis,cis-1,2-diol-1-carboxylate => 4-Fluorocatechol. 5-Fluorocyclohexadiene-cis,cis-1,2-diol-1-carboxylate + NAD+ <=> 4-Fluorocatechol + NADH + CO2 + H+ (R08112, EC 1.3.1.25). Catalysed by dihydroxycyclohexadiene carboxylate dehydrogenase: benD.
4-Fluorobenzoate => 4-Fluorocyclohexadiene-cis,cis-1,2-diol-1-carboxylate. 4-Fluorobenzoate + NADH + H+ + Oxygen <=> 4-Fluorocyclohexadiene-cis,cis-1,2-diol-1-carboxylate + NAD+ (R08110, EC 1.14.12.10). Catalysed by benzoate/toluate 1,2-dioxygenase subunit alpha: AI22_20865; benzoate/toluate 1,2-dioxygenase subunit beta: AI22_20860; benzoate/toluate 1,2-dioxygenase reductase component: AI22_20855.
4-Fluorocyclohexadiene-cis,cis-1,2-diol-1-carboxylate => 4-Fluorocatechol. 4-Fluorocyclohexadiene-cis,cis-1,2-diol-1-carboxylate + NAD+ <=> 4-Fluorocatechol + NADH + CO2 + H+ (R08113, EC 1.3.1.25). Catalysed by dihydroxycyclohexadiene carboxylate dehydrogenase: benD.
